AGORA2 Escherichia coli O104 H4 str Ec11 4986: Pentose phosphate pathway
Organism: Escherichia coli O104 H4 str Ec11 4986
32 reactions and 44 genes.

1. 5-dehydro-D-gluconate reductase (5DGLCNR), EC 1.1.1.69
   5-Dehydro-D-gluconate + proton + Nicotinamide adenine dinucleotide phosphate - reduced <-> D-gluconate + Nicotinamide adenine dinucleotide phosphate  (cytosol)
   Genes: AK819_RS21905 or WP_000998695.1
   MetaNetX MNXR7181

2. Gluconate dehydratase (GLCND), EC 4.2.1.39
   D-gluconate -> 2-Dehydro-3-deoxy-D-gluconate + Water  (cytosol)
   Genes: WP_001273741.1
   MetaNetX MNXR7637

3. gluconokinase (GNK), EC 2.7.1.12
   ATP + D-gluconate -> 6-Phospho-D-gluconate + ADP + proton  (cytosol)
   Genes: (AK819_RS21915 or WP_000108330.1 or AK819_RS16850) or (AK819_RS21915 or WP_000108330.1 or AK819_RS16850)
   Rhea 19436; KEGG R01737; MetaNetX MNXR100390

4. 6-phosphogluconate dehydratase (EDD), EC 4.2.1.12
   6-Phospho-D-gluconate -> 2-Dehydro-3-deoxy-D-gluconate 6-phosphate + Water  (cytosol)
   Genes: 1240762.3.1530_2.peg
   MetaNetX MNXR1874

5. 2-dehydro-3-deoxy-phosphogluconate aldolase (EDA), EC 4.1.2.14
   2-Dehydro-3-deoxy-D-gluconate 6-phosphate -> Glyceraldehyde 3-phosphate + Pyruvate  (cytosol)

6. 2-Deoxy-D-ribose-5-phosphate acetaldehyde-lyase (DRPAr), EC 4.1.2.4
   2-deoxy-D-ribose 5-phosphate(2-) <-> Acetaldehyde + Glyceraldehyde 3-phosphate  (cytosol)
   Genes: AK819_RS22620
   MetaNetX MNXR50871

7. Transaldolase (TALA), EC 2.2.1.2
   Glyceraldehyde 3-phosphate + Sedoheptulose 7-phosphate <-> D-Erythrose 4-phosphate + D-Fructose 6-phosphate  (cytosol)
   Genes: 1240762.3.2262_41.peg or 1240762.3.4534_41.peg
   KEGG R01827; MetaNetX MNXR104715

8. Sedoheptulose 1,7-bisphosphate D-glyceraldehyde-3-phosphate-lyase (FBA3), EC 4.1.2.13
   Sedoheptulose 1,7-bisphosphate <-> Dihydroxyacetone phosphate + D-Erythrose 4-phosphate  (cytosol)
   Genes: AK819_RS13830 or AK819_RS09545
   MetaNetX MNXR2186

9. Transketolase (TKT2), EC 2.2.1.1
   D-Erythrose 4-phosphate + D-xylulose 5-phosphate(2-) <-> D-Fructose 6-phosphate + Glyceraldehyde 3-phosphate  (cytosol)
   Genes: 1240762.3.2263_42.peg or 1240762.3.2759_42.peg
   KEGG R01830; MetaNetX MNXR104869

10. D-xylulose-5-phosphate:thiamin diphosphate glycolaldehydetransferase (TDPGAT)
   proton + Thiamine diphosphate + D-xylulose 5-phosphate(2-) <-> alpha,beta-Dihydroxyethyl-ThDP + Glyceraldehyde 3-phosphate  (cytosol)
   Genes: WP_000006808.1

11. Transketolase (TKT1), EC 2.2.1.1
   alpha-D-Ribose 5-phosphate + D-xylulose 5-phosphate(2-) <-> Glyceraldehyde 3-phosphate + Sedoheptulose 7-phosphate  (cytosol)
   Genes: 1240762.3.2263_42.peg or 1240762.3.2759_42.peg
   MetaNetX MNXR104868

12. ATPSedoheptulose 7-phosphate 1-phosphotransferase (PFK_3), EC 2.7.1.11
   ATP + Sedoheptulose 7-phosphate -> ADP + proton + Sedoheptulose 1,7-bisphosphate  (cytosol)
   Genes: AK819_RS19865
   MetaNetX MNXR4174

13. Phosphogluconate Dehydrogenase (GND), EC 1.1.1.351, 1.1.1.44
   6-Phospho-D-gluconate + Nicotinamide adenine dinucleotide phosphate -> Carbon dioxide + Nicotinamide adenine dinucleotide phosphate - reduced + D-ribulose 5-phosphate(2-)  (cytosol)
   Genes: 1240762.3.1820_18.peg
   Rhea 10119; KEGG R01528; MetaNetX MNXR100389

14. Ribulose 5-Phosphate 3-Epimerase (RPE), EC 5.1.3.1
   D-ribulose 5-phosphate(2-) <-> D-xylulose 5-phosphate(2-)  (cytosol)
   Genes: AK819_RS16575 or WP_000816280.1
   KEGG R01529; MetaNetX MNXR104083

15. Ribose-5-Phosphate Isomerase (RPI), EC 5.3.1.6
   alpha-D-Ribose 5-phosphate <-> D-ribulose 5-phosphate(2-)  (cytosol)
   Genes: 1240762.3.4141_40.peg
   MetaNetX MNXR104084

16. Deoxyribokinase (DRBK), EC 2.7.1.15
   ATP + 2-deoxy-D-ribose -> 2-deoxy-D-ribose 5-phosphate(2-) + ADP + proton  (cytosol)
   Genes: WP_000350265.1 or AK819_RS19045 or AK819_RS22075 or WP_001300603.1 or WP_000160872.1
   Rhea 30874; KEGG R02750; MetaNetX MNXR97781

17. 2-Deoxy-D-Ribose 1-Phosphate 1, 5-Phosphomutase Ec:5.4.2.7 (r0570)
   2-Deoxy-D-ribose 1-phosphate <-> 2-deoxy-D-ribose 5-phosphate(2-)  (cytosol)
   Genes: (WP_000090635.1 or AK819_RS22630 or WP_000816471.1) or AK819_RS21275
   MetaNetX MNXR4396

18. beta-D-Glucose-6-phosphateNADP+ 1-oxoreductase (G6PBDH), EC 1.1.1.49
   beta-D-glucose 6-phosphate + Nicotinamide adenine dinucleotide phosphate <-> 6-phospho-D-glucono-1,5-lactone + proton + Nicotinamide adenine dinucleotide phosphate - reduced  (cytosol)
   Genes: 1240762.3.1532_46.peg
   MetaNetX MNXR2456

19. 6-Phosphogluconolactonase (PGL), EC 3.1.1.31
   6-phospho-D-glucono-1,5-lactone + Water -> 6-Phospho-D-gluconate + proton  (cytosol)
   Genes: 1240762.3.61_32.peg
   Rhea 12559; KEGG R02035; MetaNetX MNXR102539

20. glucose 6-phosphate dehydrogenase (G6PDH2)
   D-Glucose 6-phosphate + Nicotinamide adenine dinucleotide phosphate -> 6-phospho-D-glucono-1,5-lactone + proton + Nicotinamide adenine dinucleotide phosphate - reduced  (cytosol)
   Genes: 1240762.3.1532_46.peg

21. Glucose dehydrogenase (ubiquinone-8 as acceptor), periplasmatic (GLCDepp)
   D-glucose [periplasm] + Water [periplasm] + Ubiquinone-8 [cytosol] -> D-gluconate [periplasm] + proton [periplasm] + Ubiquinol-8 [cytosol]

22. beta-D-Glucose:quinone 1-oxoreductase (menaquinone) (GNOXmq)
   beta D-glucose + Menaquinone 8 <-> Gluconolactone + Menaquinol 8  (cytosol)
   Genes: 1240762.3.4652_17.peg

23. beta-D-Glucose:quinone 1-oxoreductase (ubiquinone), irreversible (GNOXuqi)
   beta D-glucose + Ubiquinone-8 -> Gluconolactone + Ubiquinol-8  (cytosol)
   Genes: 1240762.3.4652_17.peg

24. ATP:Sedoheptulose 1-Phosphotransferase (HMR_9800), EC 2.7.1.3
   Sedoheptulose + ATP <-> Sedoheptulose 1-phosphate + ADP + proton  (cytosol)
   Genes: AK819_RS20195
   KEGG R03819

25. L-idonate 5-dehydrogenase (IDOND), EC 1.1.1.264
   5-Dehydro-D-gluconate + proton + Nicotinamide adenine dinucleotide - reduced <-> L-Idonate + Nicotinamide adenine dinucleotide  (cytosol)
   Genes: (WP_001197416.1 or AK819_RS21910) or (AK819_RS21910 or WP_001197416.1)
   MetaNetX MNXR21918

26. L-indonate 5-dehydrogenase (NADP) (IDOND2), EC 1.1.1.264
   5-Dehydro-D-gluconate + proton + Nicotinamide adenine dinucleotide phosphate - reduced -> L-Idonate + Nicotinamide adenine dinucleotide phosphate  (cytosol)
   Genes: (AK819_RS21910 or WP_001197416.1) or (WP_001197416.1 or AK819_RS21910)
   MetaNetX MNXR6719

27. Phosphopentomutase (PPM), EC 5.4.2.-, 5.4.2.2, 5.4.2.7
   alpha-D-Ribose 1-phosphate <-> alpha-D-Ribose 5-phosphate  (cytosol)
   Genes: (WP_000090635.1 or AK819_RS22630 or WP_000816471.1) or (WP_000775799.1 or AK819_RS04660) or AK819_RS21275
   MetaNetX MNXR103115

28. Phosphoribosylpyrophosphate Synthetase (PRPPS), EC 2.7.6.1
   ATP + alpha-D-Ribose 5-phosphate <-> AMP + proton + 5-Phospho-alpha-D-ribose 1-diphosphate  (cytosol)
   Genes: WP_001298109.1 or AK819_RS03715
   MetaNetX MNXR103215

29. Ribokinase (RBK), EC 2.7.1.15
   ATP + D-ribose -> ADP + proton + alpha-D-Ribose 5-phosphate  (cytosol)
   Genes: WP_000350265.1 or AK819_RS19045 or AK819_RS22075 or WP_001300603.1 or WP_000160872.1
   MetaNetX MNXR103431

30. D-Ribulokinase (RBK_D), EC 2.7.1.47
   ATP + D-ribulose -> ADP + proton + D-ribulose 5-phosphate(2-)  (cytosol)
   Genes: (WP_000951795.1 or AK819_RS23050) or (AK819_RS09580 or WP_001195605.1)

31. L-ribulokinase (L-ribulose) (RBK_L1), EC 2.7.1.16
   ATP + L-Ribulose -> ADP + proton + L-Ribulose 5-phosphate  (cytosol)
   Genes: WP_000951795.1 or AK819_RS23050
   MetaNetX MNXR5448

32. Xylulokinase (XYLK), EC 2.7.1.17
   ATP + D-xylulose -> ADP + proton + D-xylulose 5-phosphate(2-)  (cytosol)
   Genes: AK819_RS17715
   KEGG R01639; MetaNetX MNXR105255

Genes: AK819_RS21905, WP_000998695.1, WP_000350265.1, AK819_RS19045, AK819_RS22075, WP_001300603.1, WP_000160872.1, AK819_RS22620, 1240762.3.1530_2.peg, AK819_RS13830, AK819_RS09545, 1240762.3.1532_46.peg, WP_001273741.1, 1240762.3.1820_18.peg, AK819_RS21915, WP_000108330.1, AK819_RS16850, 1240762.3.4652_17.peg, AK819_RS20195, WP_001197416.1, AK819_RS21910, AK819_RS19865, 1240762.3.61_32.peg, WP_000090635.1, AK819_RS22630, WP_000816471.1, WP_000775799.1, AK819_RS04660, AK819_RS21275, WP_001298109.1, AK819_RS03715, WP_000951795.1, AK819_RS23050, AK819_RS09580, WP_001195605.1, AK819_RS16575, WP_000816280.1, 1240762.3.4141_40.peg, 1240762.3.2262_41.peg, 1240762.3.4534_41.peg, WP_000006808.1, 1240762.3.2263_42.peg, 1240762.3.2759_42.peg, AK819_RS17715